One subsystem of Lactobacillus_reuteri_CF48_3A_ (opencobra/cobratoolbox), a genome-scale metabolic model of Limosilactobacillus reuteri CF48-3A: 64 reactions and 30 genes.

1. Adenylate Kinase, EC 2.7.4.3
   AMP + ATP <-> 2 ADP  (cytosol)
   Genes: 525341.3.peg.1964

2. Adentylate Kinase (GTP), EC 2.7.4.10, 2.7.4.4
   AMP + GTP <-> ADP + GDP  (cytosol)
   Genes: 525341.3.peg.1964

3. ADPribose Diphosphatase, EC 3.6.1.13
   ADPribose + H2O -> AMP + 2 H+ + alpha-D-Ribose 5-phosphate  (cytosol)
   Genes: 525341.3.peg.1412

4. 3, 5-Bisphosphate Nucleotidase, EC 3.1.3.7, 3.1.3.97
   H2O + adenosine 3,5-bismonophosphate(4-) -> AMP + phosphate  (cytosol)

5. ATPcytidine 5-Phosphotransferase, EC 2.7.1.213, 2.7.1.48
   ATP + Cytidine -> ADP + CMP + H+  (cytosol)
   Genes: 525341.3.peg.736

6. cytidine kinase (GTP), EC 2.7.1.213, 2.7.1.48
   Cytidine + GTP -> CMP + GDP + H+  (cytosol)
   Genes: 525341.3.peg.736

7. Cytidylate Kinase (CMP), EC 2.7.4.14, 2.7.4.25
   ATP + CMP <-> ADP + CDP  (cytosol)
   Genes: 525341.3.peg.804

8. adenylate kinase (CTP)
   AMP + CTP <-> ADP + CDP  (cytosol)
   Genes: 525341.3.peg.1964

9. Nucleoside-Diphosphate Kinase (ATP:CDP), EC 2.7.4.6
   ATP + CDP <-> ADP + CTP  (cytosol)
   Genes: 525341.3.peg.1094

10. ribonucleoside-triphosphate reductase (CTP), EC 1.17.4.2
   CTP + Reduced thioredoxin -> dCTP + H2O + Oxidized thioredoxin  (cytosol)
   Genes: 525341.3.peg.738

11. adenylate kinase (dCTP)
   AMP + dCTP <-> ADP + dCDP  (cytosol)
   Genes: 525341.3.peg.1964

12. Cytidylate Kinase (dCMP), EC 2.7.4.13, 2.7.4.14, 2.7.4.25
   ATP + dCMP <-> ADP + dCDP  (cytosol)
   Genes: 525341.3.peg.804

13. Nucleoside-Diphosphate Kinase (ATP:dCDP), EC 2.7.4.6
   ATP + dCDP <-> ADP + dCTP  (cytosol)
   Genes: 525341.3.peg.1094

14. Ribonucleoside-Diphosphate Reductase (CDP), EC 1.17.4.1
   CDP + Reduced thioredoxin -> dCDP + H2O + Oxidized thioredoxin  (cytosol)
   Genes: (525341.3.peg.1316 and 525341.3.peg.573 and 525341.3.peg.574) or (525341.3.peg.19 and 525341.3.peg.573 and 525341.3.peg.574)

15. Deoxyuridine Kinase (ATP:Deoxyuridine), EC 2.7.1.145, 2.7.1.21
   ATP + Deoxyuridine -> ADP + dUMP + H+  (cytosol)
   Genes: 525341.3.peg.1898

16. Thymidylate Synthase, EC 2.1.1.45
   dUMP + 5,10-Methylenetetrahydrofolate -> 7,8-Dihydrofolate + dTMP  (cytosol)
   Genes: 525341.3.peg.811

17. DTMP Kinase, EC 2.7.4.12, 2.7.4.13, 2.7.4.9
   ATP + dTMP -> ADP + dTDP  (cytosol)
   Genes: 525341.3.peg.566

18. adenylate kinase (dTTP)
   AMP + dTTP <-> ADP + dTDP  (cytosol)
   Genes: 525341.3.peg.1964

19. Nucleoside-Diphosphate Kinase (ATP:dTDP), EC 2.7.4.6
   ATP + dTDP <-> ADP + dTTP  (cytosol)
   Genes: 525341.3.peg.1094

20. ATP:dUMP Phosphotransferase
   ATP + dUMP <-> ADP + dUDP  (cytosol)
   Genes: 525341.3.peg.973

21. adenylate kinase (dUTP)
   AMP + dUTP <-> ADP + dUDP  (cytosol)
   Genes: 525341.3.peg.1964

22. Nucleoside-Diphosphate Kinase (ATP:dUDP), EC 2.7.4.6
   ATP + dUDP <-> ADP + dUTP  (cytosol)
   Genes: 525341.3.peg.1094

23. Deoxyuridine Phosphorylase, EC 2.4.2.1, 2.4.2.2, 2.4.2.3
   Deoxyuridine + phosphate <-> 2-Deoxy-D-ribose 1-phosphate + uracil  (cytosol)
   Genes: 525341.3.peg.313 and 525341.3.peg.314

24. Inosine hydrolase, EC 3.2.2.1, 3.2.2.2, 3.2.2.8
   H2O + Inosine -> Hypoxanthine + D-ribose  (cytosol)
   Genes: 525341.3.peg.124 or 525341.3.peg.1594 or 525341.3.peg.302

25. Nucleoside-Diphosphate Kinase (ATP:GDP), EC 2.7.4.6
   ATP + GDP <-> ADP + GTP  (cytosol)
   Genes: 525341.3.peg.1094

26. Nucleoside-Diphosphate Kinase (ATP:UDP), EC 2.7.4.6
   ATP + UDP <-> ADP + UTP  (cytosol)
   Genes: 525341.3.peg.1094

27. CTP Synthase (NH3), EC 6.3.4.2
   ATP + Ammonium + UTP -> ADP + CTP + 2 H+ + phosphate  (cytosol)
   Genes: 525341.3.peg.1067

28. UTPcytidine 5-phosphotransferase
   Cytidine + UTP -> CMP + H+ + UDP  (cytosol)
   Genes: 525341.3.peg.736

29. ribonucleoside-triphosphate reductase (UTP), EC 1.17.4.2
   Reduced thioredoxin + UTP -> dUTP + H2O + Oxidized thioredoxin  (cytosol)
   Genes: 525341.3.peg.738

30. Uridine triphosphate:AMP phosphotransferase
   AMP + UTP <-> ADP + UDP  (cytosol)
   Genes: 525341.3.peg.1964

31. 5-Nucleotidase (AMP), EC 3.1.3.5
   AMP + H2O -> Adenosine + phosphate  (cytosol)
   Genes: 525341.3.peg.1761

32. Purine-Nucleoside Phosphorylase (Adenosine), EC 2.4.2.1
   Adenosine + phosphate <-> Adenine + alpha-D-Ribose 1-phosphate  (cytosol)
   Genes: 525341.3.peg.314

33. Purine-Nucleoside Phosphorylase (Xanthosine), EC 2.4.2.-, 2.4.2.1
   phosphate + xanthosine <-> alpha-D-Ribose 1-phosphate + Xanthine  (cytosol)
   Genes: 525341.3.peg.314

34. Ribonucleoside-Diphosphate Reductase (ADP), EC 1.17.4.1
   ADP + Reduced thioredoxin -> dADP + H2O + Oxidized thioredoxin  (cytosol)
   Genes: (525341.3.peg.1316 and 525341.3.peg.573 and 525341.3.peg.574) or (525341.3.peg.19 and 525341.3.peg.573 and 525341.3.peg.574)

35. adenylate kinase (dATP)
   AMP + dATP <-> ADP + dADP  (cytosol)
   Genes: 525341.3.peg.1964

36. guanylate kinase (GMPdATP), EC 2.7.4.8
   dATP + GMP <-> dADP + GDP  (cytosol)
   Genes: 525341.3.peg.1674 or 525341.3.peg.1791

37. Nucleoside-Diphosphate Kinase (ATP:dADP), EC 2.7.4.6
   ATP + dADP <-> ADP + dATP  (cytosol)
   Genes: 525341.3.peg.1094

38. ATP:AMP Phosphotransferase Ec:2.7.4.11
   ATP + dAMP(2-) <-> ADP + dADP  (cytosol)
   Genes: 525341.3.peg.1964

39. Ribonucleoside-Diphosphate Reductase (GDP), EC 1.17.4.1
   GDP + Reduced thioredoxin -> dGDP + H2O + Oxidized thioredoxin  (cytosol)
   Genes: (525341.3.peg.1316 and 525341.3.peg.573 and 525341.3.peg.574) or (525341.3.peg.19 and 525341.3.peg.573 and 525341.3.peg.574)

40. adenylate kinase (dGTP)
   AMP + dGTP <-> ADP + dGDP  (cytosol)
   Genes: 525341.3.peg.1964

41. Deoxyguanylate Kinase (dGMP:ATP), EC 2.7.4.12, 2.7.4.13, 2.7.4.8
   ATP + dGMP <-> ADP + dGDP  (cytosol)
   Genes: 525341.3.peg.1674 or 525341.3.peg.1791

42. Nucleoside-Diphosphate Kinase (ATP:dGDP), EC 2.7.4.6
   ATP + dGDP <-> ADP + dGTP  (cytosol)
   Genes: 525341.3.peg.1094

43. Nucleoside triphosphate tripolyhydrolase, EC 3.1.5.1
   dGTP + H2O -> Deoxyguanosine + triphosphate(5-)  (cytosol)
   Genes: 525341.3.peg.1071

44. ATP:Deoxyguanosine 5-Phosphotransferase
   ATP + Deoxyguanosine -> ADP + dGMP + H+  (cytosol)
   Genes: 525341.3.peg.1848 or 525341.3.peg.767

45. 5-Nucleotidase (dGMP), EC 3.1.3.5, 3.1.3.89
   dGMP + H2O -> Deoxyguanosine + phosphate  (cytosol)
   Genes: 525341.3.peg.1761

46. adenylate kinase (Inorganic triphosphate), EC 2.7.4.3
   AMP + triphosphate(5-) <-> ADP + Diphosphate  (cytosol)
   Genes: 525341.3.peg.1964

47. Ribonucleoside-Diphosphate Reductase (UDP), EC 1.17.4.1
   Reduced thioredoxin + UDP -> dUDP + H2O + Oxidized thioredoxin  (cytosol)
   Genes: (525341.3.peg.1316 and 525341.3.peg.573 and 525341.3.peg.574) or (525341.3.peg.19 and 525341.3.peg.573 and 525341.3.peg.574)

48. ribonucleoside-triphosphate reductase (ATP), EC 1.17.4.2
   ATP + Reduced thioredoxin -> dATP + H2O + Oxidized thioredoxin  (cytosol)
   Genes: 525341.3.peg.738

49. ribonucleoside-triphosphate reductase (GTP), EC 1.17.4.2
   GTP + Reduced thioredoxin -> dGTP + H2O + Oxidized thioredoxin  (cytosol)
   Genes: 525341.3.peg.738

50. Thymidine Kinase (ATP:Thymidine), EC 2.7.1.145, 2.7.1.21
   ATP + Thymidine -> ADP + dTMP + H+  (cytosol)
   Genes: 525341.3.peg.1898

51. UMP Kinase, EC 2.7.4.14, 2.7.4.22, 2.7.4.4
   ATP + UMP <-> ADP + UDP  (cytosol)
   Genes: 525341.3.peg.973

52. Adenylosuccinate Synthase, EC 6.3.4.4
   L-aspartate(1-) + GTP + IMP -> N6-(1,2-Dicarboxyethyl)-AMP + GDP + 2 H+ + phosphate  (cytosol)
   Genes: 525341.3.peg.275

53. ITPcytidine 5-phosphotransferase
   Cytidine + ITP(3-) -> CMP + H+ + IDP(3-)  (cytosol)
   Genes: 525341.3.peg.804

54. Nucleoside-Diphosphate Kinase (ATP:IDP), EC 2.7.4.6
   ATP + IDP(3-) <-> ADP + ITP(3-)  (cytosol)
   Genes: 525341.3.peg.1094

55. Deoxyadenosine Kinase, EC 2.7.1.145, 2.7.1.74, 2.7.1.76
   ATP + 2-deoxyadenosine -> ADP + dAMP(2-) + H+  (cytosol)
   Genes: 525341.3.peg.1848 or 525341.3.peg.767

56. 5-Nucleotidase (dAMP), EC 3.1.3.5, 3.1.3.89
   dAMP(2-) + H2O -> 2-deoxyadenosine + phosphate  (cytosol)
   Genes: 525341.3.peg.1761

57. Guanylate Kinase (GMP:ATP), EC 2.7.4.8
   ATP + GMP <-> ADP + GDP  (cytosol)
   Genes: 525341.3.peg.1674 or 525341.3.peg.1791

58. GMP Reductase, EC 1.7.1.7
   GMP + 2 H+ + NADPH -> IMP + NADP+ + Ammonium  (cytosol)
   Genes: 525341.3.peg.274

59. IMP Dehydrogenase, EC 1.1.1.205
   H2O + IMP + NAD+ -> H+ + NADH + Xanthosine 5-phosphate  (cytosol)
   Genes: 525341.3.peg.316

60. GMP Synthase, EC 6.3.5.2
   ATP + L-glutamine + H2O + Xanthosine 5-phosphate -> AMP + L-glutamate(1-) + GMP + 2 H+ + Diphosphate  (cytosol)
   Genes: 525341.3.peg.1810

61. 5-Nucleotidase (GMP), EC 3.1.3.5
   GMP + H2O -> Guanosine + phosphate  (cytosol)
   Genes: 525341.3.peg.1761

62. Guanosine ribohydrolase, EC 3.2.2.1, 3.2.2.8
   Guanosine + H2O -> Guanine + D-ribose  (cytosol)
   Genes: 525341.3.peg.124 or 525341.3.peg.1594 or 525341.3.peg.302

63. 5-Nucleotidase (XMP), EC 3.1.3.5
   H2O + Xanthosine 5-phosphate -> phosphate + xanthosine  (cytosol)
   Genes: 525341.3.peg.1761

64. Xanthosine hydrolase, EC 3.2.2.1
   H2O + xanthosine -> D-ribose + Xanthine  (cytosol)
   Genes: 525341.3.peg.124 or 525341.3.peg.1594 or 525341.3.peg.302

Subsystem: Nucleotide interconversion